Vitamin B6 metabolism in Bacteroides dorei ERR2221252
Subsystem of AGORA2 Bacteroides dorei ERR2221252, a genome-scale metabolic model of Bacteroides dorei ERR2221252, version 2.01. It holds 13 reactions and 8 genes.

reaction | equation | compartment | EC | gene rule | PMID
Erythrose 4-phosphate dehydrogenase | D-Erythrose 4-phosphate + H2O + NAD+ ⇌ 4-Phospho-D-erythronate + 2 H+ + NADH | cytosol | 1.2.1.72 | ERR2221252.contigs.RAST.CDS.1712 | -
Erythronate 4-phosphate (4per) dehydrogenase | 4-Phospho-D-erythronate + NAD+ ⇌ H+ + NADH + 2-Oxo-3-hydroxy-4-phosphobutanoate | cytosol | 1.1.1.290 | ERR2221252.contigs.RAST.CDS.4597 | -
O-Phospho-4-hydroxy-L-threonine:2-oxoglutarate aminotransferase | L-glutamate + 2-Oxo-3-hydroxy-4-phosphobutanoate ⇌ 2-Oxoglutarate + O-Phospho-4-hydroxy-L-threonine | cytosol | 2.6.1.52 | ERR2221252.contigs.RAST.CDS.164 | -
4-Hydroxy-L-threonine synthase | H2O + O-Phospho-4-hydroxy-L-threonine → 4-Hydroxy-L-threonine + phosphate | cytosol | 4.2.3.1 | ERR2221252.contigs.RAST.CDS.3046 | -
NAD-dependent threonine 4-phosphate dehydrogenase | NAD+ + O-Phospho-4-hydroxy-L-threonine ⇌ 2-Amino-3-oxo-4-phosphonooxybutyrate + H+ + NADH | cytosol | 1.1.1.262 | ERR2221252.contigs.RAST.CDS.3491 | -
pyridoxine 5-phosphate synthase | 3-Amino-2-oxopropyl phosphate + 1-deoxy-D-xylulose 5-phosphate → 2 H2O + H+ + Pyridoxine 5-phosphate + phosphate | cytosol | 2.6.99.2 | ERR2221252.contigs.RAST.CDS.1149 | -
Pyridoxine 5-Phosphate Oxidase | O2 + Pyridoxine 5-phosphate → Hydrogen peroxide + Pyridoxal 5-phosphate | cytosol | 1.4.3.5 | ERR2221252.contigs.RAST.CDS.3982 | -
pyridoxine 5-phosphate oxidase (anaerboic | NAD+ + Pyridoxine 5-phosphate → H+ + NADH + Pyridoxal 5-phosphate | cytosol | 1.4.3.5 | - | -
Pyridoxine biosynthesis glutamine amidotransferase | Glyceraldehyde 3-phosphate + L-glutamine + D-ribulose 5-phosphate(2-) → L-glutamate + 3 H2O + H+ + phosphate + Pyridoxal 5-phosphate | cytosol | 2.4.2.- | - | -
Pyridoxamine Kinase | ATP + Pyridoxamine → ADP + H+ + Pyridoxamine 5-phosphate | cytosol | 2.7.1.35 | ERR2221252.contigs.RAST.CDS.4464 | -
Pyridoxamine 5-Phosphate Oxidase | H2O + O2 + Pyridoxamine 5-phosphate → Hydrogen peroxide + Ammonium + Pyridoxal 5-phosphate | cytosol | 1.4.3.5 | ERR2221252.contigs.RAST.CDS.3982 | -
Pyridoxal Kinase | ATP + Pyridoxal → ADP + H+ + Pyridoxal 5-phosphate | cytosol | 2.7.1.35 | ERR2221252.contigs.RAST.CDS.4464 | -
Pyridoxine Kinase | ATP + Pyridoxine → ADP + H+ + Pyridoxine 5-phosphate | cytosol | 2.7.1.35 | ERR2221252.contigs.RAST.CDS.4464 | -